One subsystem of The Consensus Genome-Scale Metabolic Model of Yeast (hongzhonglu/digital_cell_course), a genome-scale metabolic model of Saccharomyces cerevisiae S288C: 4 reactions.

1. beta-glucosidase (methyl-alpha-D-glucoside), EC 3.2.1.21
   H2O + methyl alpha-D-glucopyranoside ⇌ D-glucose + methanol  (cytoplasm)
   Note: added after the Biolog update (PR #149); seed:rxn09978;methyl alpha-D-glucopyranoside_C Source | MetaNetX ID curated (PR #220)

2. arabinose reductase (D-arabinose)
   D-arabinose + H+ + NADPH → NADP(+) + D-arabinitol  (cytoplasm)
   Note: added after the Biolog update (PR #149); D-arabinose_C Source

3. Carboxylic ester hydrolases, EC 3.1.1.-, 3.1.1.2
   acetate + H+ + Hydroquinone → H2O + 4-hydroxyphenyl acetate  (cytoplasm)
   Note: metabolites observed in metabolomics data (PR #156)

4. 3-oxopropanoate carboxy-lyase, EC 4.1.1.-, 4.2.1.155
   H+ + 3-oxopropanoate → acetaldehyde + CO2  (cytoplasm)
   Note: metabolites observed in metabolomics data (PR #156)

Subsystem: Alternate carbon metabolism